Glycolysis / Gluconeogenesis in Leptospirillum ferrooxidans (strain C2-3)
Subsystem of Path2Models BMID000000140604, a genome-scale metabolic model of Leptospirillum ferrooxidans (strain C2-3). It holds 36 reactions and 31 genes.
The model assigns no subsystems; reactions are grouped by the KEGG pathway of their KEGG reaction, so a group may be only a fragment of its pathway. Arrows are two-way because the pipeline did not curate directions.

reaction | equation | compartment | EC | gene rule | PMID
D-fructose-1,6-bisphosphate D-glyceraldehyde-3-phosphate-lyase (glycerone-phosphate-forming) | D-fructofuranose 1,6-bisphosphate(4-) <=> D-glyceraldehyde 3-phosphate + glycerone phosphate | intracellular | 4.1.2.13 | LFE_2179 | -
D-glyceraldehyde-3-phosphate:NAD+ oxidoreductase (phosphorylating) | H(+) + NADH(2-) + 3-phosphonato-D-glyceroyl phosphate(4-) <=> D-glyceraldehyde 3-phosphate + NAD(+) + phosphate | intracellular | 1.2.1.12, 1.2.1.13, 1.2.1.59 | LFE_0052 | -
D-glyceraldehyde-3-phosphate aldose-ketose-isomerase | glycerone phosphate <=> D-glyceraldehyde 3-phosphate | intracellular | 5.3.1.1 | LFE_0046 | -
D-glyceraldehyde-3-phosphate:NADP+ oxidoreductase (phosphorylating) | H(+) + 3-phosphonato-D-glyceroyl phosphate(4-) + NADPH <=> NADP(+) + D-glyceraldehyde 3-phosphate + phosphate | intracellular | 1.2.1.13, 1.2.1.59 | LFE_0052 | -
Ethanol:NADP+ oxidoreductase | H(+) + NADPH + acetaldehyde <=> ethanol + NADP(+) | intracellular | 1.1.1.1, 1.1.1.184, 1.1.1.191, 1.1.1.2, 1.1.1.21, 1.1.1.215, 1.1.1.263, 1.1.1.265, 1.1.1.283, 1.1.1.71, 1.1.1.72, 1.1.1.79, 1.1.1.91 | LFE_0427 | -
ethanol:NAD+ oxidoreductase | H(+) + NADH(2-) + acetaldehyde <=> ethanol + NAD(+) | intracellular | 1.1.1.1, 1.1.1.6, 1.1.1.71, 1.1.1.78 | LFE_0427 | -
ethanol:cytochrome c oxidoreductase | 2 H(+) + 2 ferrocytochrome c + acetaldehyde <=> 2 ferricytochrome c + ethanol | intracellular | 1.1.2.8 | LFE_0427 | -
ethanol:cytochrome c oxidoreductase | 2 H(+) + 2 a reduced cytochrome cL + acetaldehyde <=> ethanol + 2 Cytochrome cL | intracellular | 1.1.2.7 | LFE_0427 | -
enzyme N6-(dihydrolipoyl)lysine:NAD+ oxidoreductase | H(+) + NADH(2-) + Enzyme N6-(lipoyl)lysine <=> dihydrolipoylprotein + NAD(+) | intracellular | 1.8.1.4 | LFE_0205 or LFE_1773 or LFE_0042 or LFE_0043 or LFE_0044 or LFE_2331 or LFE_2332 or LFE_2333 or LFE_2337 or LFE_2338 or LFE_2339 | -
acetyl-CoA:enzyme N6-(dihydrolipoyl)lysine S-acetyltransferase | dihydrolipoylprotein + acetyl-CoA(4-) <=> CoA + [Dihydrolipoyllysine-residue acetyltransferase] S-acetyldihydrolipoyllysine | intracellular | 2.3.1.12 | LFE_0205 or LFE_1773 or LFE_0042 or LFE_0043 or LFE_0044 or LFE_2331 or LFE_2332 or LFE_2333 or LFE_2337 or LFE_2338 or LFE_2339 | -
R03270 | H(+) + [Dihydrolipoyllysine-residue acetyltransferase] S-acetyldihydrolipoyllysine + Thiamine diphosphate <=> 2-Hydroxyethyl-ThPP + Enzyme N6-(lipoyl)lysine | intracellular | 1.2.4.1 | LFE_0205 or LFE_1773 or LFE_0042 or LFE_0043 or LFE_0044 or LFE_2331 or LFE_2332 or LFE_2333 or LFE_2337 or LFE_2338 or LFE_2339 | -
pyruvate:thiamin diphosphate acetaldehydetransferase (decarboxylating) | H(+) + H(+) + pyruvate + Thiamine diphosphate <=> CO(2) + 2-Hydroxyethyl-ThPP | intracellular | 1.2.4.1, 2.2.1.6, 4.1.1.1 | LFE_2480 or LFE_2481 or LFE_0205 or LFE_1773 or LFE_0042 or LFE_0043 or LFE_0044 or LFE_2331 or LFE_2332 or LFE_2333 or LFE_2337 or LFE_2338 or LFE_2339 | -
pyruvate:ferredoxin 2-oxidoreductase (CoA-acetylating) | H(+) + CO(2) + reduced ferredoxin + acetyl-CoA(4-) <=> CoA + oxidized ferredoxin + pyruvate | intracellular | 1.2.7.-, 1.2.7.1 | LFE_0042 or LFE_0043 or LFE_0044 or LFE_2331 or LFE_2332 or LFE_2333 or LFE_2337 or LFE_2338 or LFE_2339 or LFE_0205 or LFE_1773 | -
ATP:pyruvate 2-O-phosphotransferase | pyruvate + ATP <=> H(+) + ADP + phosphoenolpyruvate | intracellular | 2.7.1.40 | LFE_1045 or LFE_1916 | -
2-phospho-D-glycerate hydro-lyase (phosphoenolpyruvate-forming) | H2O + phosphoenolpyruvate <=> 2-phospho-D-glycerate | intracellular | 4.2.1.11 | LFE_1879 | -
2-Phospho-D-glycerate 2,3-phosphomutase | 3-phospho-D-glycerate <=> 2-phospho-D-glycerate | intracellular | 5.4.2.1, 5.4.2.4 | LFE_1124 or LFE_1998 or LFE_2014 | -
ATP:oxaloacetate carboxy-lyase (transphosphorylating;phosphoenolpyruvate-forming) | CO(2) + ADP + phosphoenolpyruvate <=> ATP + oxaloacetate | intracellular | 4.1.1.49 | LFE_2373 | -
GTP:oxaloacetate carboxy-lyase (adding GTP;phosphoenolpyruvate-forming) | H(+) + oxaloacetate + GTP <=> CO(2) + GDP(2-) + phosphoenolpyruvate | intracellular | 4.1.1.32 | LFE_2373 | -
ITP:oxaloacetate carboxy-lyase (adding ITP; phosphoenolpyruvate-forming) | H(+) + CO(2) + phosphoenolpyruvate + IDP <=> ITP(3-) + oxaloacetate | intracellular | 4.1.1.32, 4.1.1.49 | LFE_2373 | -
D-Fructose-1,6-bisphosphate 1-phosphohydrolase | H2O + D-fructofuranose 1,6-bisphosphate(4-) <=> beta-D-fructofuranose 6-phosphate(2-) + phosphate | intracellular | 3.1.3.11 | LFE_2043 | -
alpha-D-Glucose 6-phosphate ketol-isomerase | beta-D-fructofuranose 6-phosphate(2-) <=> alpha-D-glucose 6-phosphate(2-) | intracellular | 5.3.1.9 | LFE_0175 | -
alpha-D-Glucose 1-phosphate 1,6-phosphomutase | alpha-D-glucose 6-phosphate(2-) <=> alpha-D-glucose 1-phosphate(2-) | intracellular | 5.4.2.10, 5.4.2.2, 5.4.2.5, 5.4.2.6, 5.4.2.8 | LFE_1649 or LFE_1817 | -
alpha-D-Glucose 6-phosphate ketol-isomerase | alpha-D-glucose 6-phosphate(2-) <=> beta-D-glucose 6-phosphate(2-) | intracellular | 5.1.3.15, 5.3.1.9 | LFE_0175 | -
D-glucose-6-phosphate aldose-ketose-isomerase | beta-D-fructofuranose 6-phosphate(2-) <=> beta-D-glucose 6-phosphate(2-) | intracellular | 5.3.1.9 | LFE_0175 | -
ATP:beta-D-glucose 6-phosphotransferase | H(+) + beta-D-glucose 6-phosphate(2-) + ADP <=> beta-D-glucose + ATP | intracellular | 2.7.1.1, 2.7.1.2 | LFE_0834 | -
Polyphosphate:D-glucose 6-phosphotransferase | beta-D-glucose + an oligophosphate <=> an oligophosphate + beta-D-glucose 6-phosphate(2-) | intracellular | 2.7.1.63 | LFE_0834 | -
Polyphosphate:D-glucose 6-phosphotransferase | an oligophosphate + alpha-D-glucose <=> an oligophosphate + alpha-D-glucose 6-phosphate(2-) | intracellular | 2.7.1.63 | LFE_0834 | -
ATP:alpha-D-glucose 6-phosphotransferase | H(+) + alpha-D-glucose 6-phosphate(2-) + ADP <=> ATP + alpha-D-glucose | intracellular | 2.7.1.1, 2.7.1.2 | LFE_0834 | -
alpha-D-Glucose 6-phosphate phosphohydrolase | H2O + alpha-D-glucose 6-phosphate(2-) <=> phosphate + alpha-D-glucose | intracellular | 3.1.3.9 | LFE_0834 | -
ADP:D-glucose 6-phosphotransferase | H(+) + AMP + alpha-D-glucose 6-phosphate(2-) <=> ADP + alpha-D-glucose | intracellular | 2.7.1.147 | LFE_0834 | -
ADP:D-glucose 6-phosphotransferase | H(+) + AMP + beta-D-glucose 6-phosphate(2-) <=> beta-D-glucose + ADP | intracellular | 2.7.1.147 | LFE_0834 | -
ATP:D-fructose-6-phosphate 1-phosphotransferase | H(+) + D-fructofuranose 1,6-bisphosphate(4-) + ADP <=> ATP + beta-D-fructofuranose 6-phosphate(2-) | intracellular | 2.7.1.11 | LFE_2043 | -
ADP:D-fructose-6-phosphate 1-phosphotransferase | H(+) + AMP + D-fructofuranose 1,6-bisphosphate(4-) <=> ADP + beta-D-fructofuranose 6-phosphate(2-) | intracellular | 2.7.1.146 | LFE_2043 | -
ATP:3-phospho-D-glycerate 1-phosphotransferase | 3-phosphonato-D-glyceroyl phosphate(4-) + ADP <=> 3-phospho-D-glycerate + ATP | intracellular | 2.7.2.3 | LFE_0053 | -
Acetate:CoA ligase (AMP-forming) | diphosphate(3-) + AMP + acetyl-CoA(4-) <=> CoA + acetate + ATP | intracellular | 6.2.1.1 | LFE_0103 | -
Acetate:CoA ligase (ADP-forming) | CoA + acetate + ATP <=> acetyl-CoA(4-) + ADP + phosphate | intracellular | 6.2.1.13 | LFE_0103 | -

Genes: LFE_2179, LFE_0427, LFE_1879, LFE_1124, LFE_1998, LFE_2014, LFE_0052, LFE_0046, LFE_2043, LFE_0175, LFE_1649, LFE_1817, LFE_0834, LFE_0205, LFE_1773, LFE_0042, LFE_0043, LFE_0044, LFE_2331, LFE_2332, LFE_2333, LFE_2337, LFE_2338, LFE_2339, LFE_0053, LFE_0103, LFE_2480, LFE_2481, LFE_1045, LFE_1916, LFE_2373